Glycerophospholipid metabolism in an organism or community that the file does not name
Subsystem of SRR9220660.asm1 (Gibbons-Lab/2021_microbiome_course_data), a genome-scale metabolic model of an organism or community that the file does not name. It holds 161 reactions and 29 genes.
The model file names no subsystems; reactions are grouped by the subsystem or pathway that their identifiers have in BiGG, VMH, KEGG or MetaCyc, so a group may be only a fragment of its pathway.

- 2-Acyl-sn-glycero-3-phosphoglycerol (n-C16:1) + Cis-hexadec-9-enoyl-[acyl-carrier protein] (n-C16:1) => Acyl carrier protein + Phosphatidylglycerol (dihexadec-9-enoyl, n-C16:1) in the cytosol. 2 acyl acyl carrier protein glycerophospho glycerol acyltransferase  n C160, encoded by k141_463_165.
- 2-Acyl-sn-glycero-3-phosphoethanolamine (n-C16:1) + Cis-hexadec-9-enoyl-[acyl-carrier protein] (n-C16:1) => Acyl carrier protein + Phosphatidylethanolamine (dihexadec-9enoyl, n-C16:1) in the cytosol. 2 acyl acyl carrier protein glycerophospho glycerol acyltransferase  n C160, encoded by k141_463_165.
- 2-Acyl-sn-glycero-3-phosphoethanolamine (n-C14:0) + ATP + Tetradecanoate (n-C14:0) => AMP + Phosphatidylethanolamine (ditetradecanoyl, n-C14:0) + Diphosphate in the cytosol. 2-acyl-glycerophospho-ethanolamine acyltransferase (n-C14:0), encoded by k141_463_164.
- 2-Acyl-sn-glycero-3-phosphoethanolamine (n-C16:0) + ATP + Hexadecanoate (n-C16:0) => AMP + Phosphatidylethanolamine (dihexadecanoyl, n-C16:0) + Diphosphate in the cytosol. 2-acyl-glycerophospho-ethanolamine acyltransferase (n-C16:0) (EC 2.3.1.40), encoded by k141_463_164.
- 2-Acyl-sn-glycero-3-phosphoethanolamine (n-C18:0) + ATP + Octadecanoate (n-C18:0) => AMP + Phosphatidylethanolamine (dioctadecanoyl, n-C18:0) + Diphosphate in the cytosol. 2-acyl-glycerophospho-ethanolamine acyltransferase (n-C18:0) (EC 2.3.1.40), encoded by k141_463_164.
- 2-Acyl-sn-glycero-3-phosphoethanolamine (n-C18:1) + ATP + Octadecenoate (n-C18:1) => AMP + Phosphatidylethanolamine (dioctadec-11-enoyl, n-C18:1) + Diphosphate in the cytosol. 2-acyl-glycerophospho-ethanolamine acyltransferase (n-C18:1), encoded by k141_463_164.
- 2-Acyl-sn-glycero-3-phosphoglycerol (n-C14:0) + ATP + Tetradecanoate (n-C14:0) => AMP + Phosphatidylglycerol (ditetradecanoyl, n-C14:0) + Diphosphate in the cytosol. 2-acyl-glycerophospho-glycerol acyltransferase (n-C14:0), encoded by k141_463_164.
- 2-Acyl-sn-glycero-3-phosphoglycerol (n-C16:0) + ATP + Hexadecanoate (n-C16:0) => AMP + Phosphatidylglycerol (dihexadecanoyl, n-C16:0) + Diphosphate in the cytosol. 2-acyl-glycerophospho-glycerol acyltransferase (n-C16:0), encoded by k141_463_164.
- 2-Acyl-sn-glycero-3-phosphoglycerol (n-C18:0) + ATP + Octadecanoate (n-C18:0) => AMP + Phosphatidylglycerol (dioctadecanoyl, n-C18:0) + Diphosphate in the cytosol. 2-acyl-glycerophospho-glycerol acyltransferase (n-C18:0), encoded by k141_463_164.
- 2-Acyl-sn-glycero-3-phosphoglycerol (n-C18:1) + ATP + Octadecenoate (n-C18:1) => AMP + Phosphatidylglycerol (dioctadec-11-enoyl, n-C18:1) + Diphosphate in the cytosol. 2-acyl-glycerophospho-glycerol acyltransferase (n-C18:1), encoded by k141_463_164.
- Dodecanoyl-ACP (n-C12:0ACP) + H+ + Phosphate => Acyl carrier protein + Dodecanoly-phosphate (n-C12:0) in the cytosol. Acyl-(acyl carrier protein):phosphate acyltransferase (C12:0), encoded by k141_704_6 or (k141_704_2 and k141_704_6).
- Dodecanoly-phosphate (n-C12:0) + Glycerol 3-phosphate => 1-dodecanoyl-sn-glycerol 3-phosphate + H+ + Phosphate in the cytosol. Acyl-phosphate:glycerol-3-phosphate acyltransferase (C12:0), encoded by k141_670_50.
- 1-dodecanoyl-sn-glycerol 3-phosphate + Dodecanoyl-ACP (n-C12:0ACP) => Acyl carrier protein + 1,2-didodecanoyl-sn-glycerol 3-phosphate in the cytosol. 1-tetradecanoyl-sn-glycerol 3-phosphate O-acyltransferase (n-C12:0) (EC 2.3.1.51), encoded by k141_670_12.
- CTP + H+ + 1,2-didodecanoyl-sn-glycerol 3-phosphate => CDP-1,2-didodecanoylglycerol + Diphosphate in the cytosol. CDP-diacylglycerol synthetase (n-C12:0) (EC 2.7.7.41), encoded by k141_273_5 or k141_761_320.
- CDP-1,2-didodecanoylglycerol + H2O => CMP + 2 H+ + 1,2-didodecanoyl-sn-glycerol 3-phosphate in the cytosol. CDP-Diacylglycerol pyrophostatase (n-C12:0) (EC 3.6.1.26), encoded by k141_777_85.
- H2O + 1,2-didodecanoyl-sn-glycerol 3-phosphate => 1,2-Diacyl-sn-glycerol (didodecanoyl, n-C12:0) + Phosphate in the cytosol. Phosphatidate phosphatase (n-C12:0), encoded by k141_93_68.
- 1,2-Diacyl-sn-glycerol (didodecanoyl, n-C12:0) + ATP => ADP + H+ + 1,2-didodecanoyl-sn-glycerol 3-phosphate in the cytosol. Diacylglycerol kinase (n-C12:0), encoded by k141_949_117.
- CDP-1,2-didodecanoylglycerol + Glycerol 3-phosphate => CMP + H+ + Phosphatidylglycerophosphate (didodecanoyl, n-C12:0) in the cytosol. Phosphatidylglycerol synthase (n-C12:0) (EC 2.7.8.5), encoded by k141_703_298.
- H2O + Phosphatidylglycerophosphate (didodecanoyl, n-C12:0) => Phosphatidylglycerol (didodecanoyl, n-C12:0) + Phosphate in the cytosol. Phosphatidylglycerol phosphate phosphatase (n-C14:0) (EC 3.1.3.27), encoded by k141_391_95 or k141_93_68.
- CDP-1,2-didodecanoylglycerol + L-Serine => CMP + H+ + Phosphatidylserine (didodecanoyl, n-C12:0) in the cytosol. Phosphatidylserine syntase (n-C12:0) (EC 2.7.8.8), encoded by k141_110_3.
- H+ + Phosphatidylserine (didodecanoyl, n-C12:0) => CO2 + Phosphatidylethanolamine (didodecanoyl, n-C12:0) in the cytosol. Phosphatidylserine decarboxylase (n-C12:0) (EC 4.1.1.65), encoded by k141_949_3.
- Dodecanoly-phosphate (n-C12:0) + H2O => Dodecanoate (n-C12:0) + 2 H+ + Phosphate in the cytosol. Acylphosphatase (C12:0), encoded by k141_152_99.
- 2-Acyl-sn-glycero-3-phosphoethanolamine (n-C12:0) + ATP + Dodecanoate (n-C12:0) => AMP + Phosphatidylethanolamine (didodecanoyl, n-C12:0) + Diphosphate in the cytosol. 2-acyl-glycerophospho-ethanolamine acyltransferase (n-C12:0), encoded by k141_463_164.
- 2-Acyl-sn-glycero-3-phosphoglycerol (n-C12:0) + ATP + Dodecanoate (n-C12:0) => AMP + Phosphatidylglycerol (didodecanoyl, n-C12:0) + Diphosphate in the cytosol. 2-acyl-glycerophospho-glycerol acyltransferase (n-C12:0), encoded by k141_463_164.
- H+ + Phosphate + Cis-tetradec-7-enoyl-[acyl-carrier protein] (n-C14:1) => Acyl carrier protein + Tetradecanoyl-phosphate (n-C14:1) in the cytosol. Acyl-(acyl carrier protein):phosphate acyltransferase (C14:1), encoded by k141_704_6 or (k141_704_2 and k141_704_6).
- Glycerol 3-phosphate + Tetradecanoyl-phosphate (n-C14:1) => 1-tetradec-7-enoyl-sn-glycerol 3-phosphate + H+ + Phosphate in the cytosol. Acyl-phosphate:glycerol-3-phosphate acyltransferase (C14:1), encoded by k141_670_50.
- 1-tetradec-7-enoyl-sn-glycerol 3-phosphate + Cis-tetradec-7-enoyl-[acyl-carrier protein] (n-C14:1) => Acyl carrier protein + 1,2-ditetradec-7-enoyl-sn-glycerol 3-phosphate in the cytosol. 1-tetradec-7-enoyl-sn-glycerol 3-phosphate O-acyltransferase (n-C14:1) (EC 2.3.1.51), encoded by k141_670_12.
- CTP + H+ + 1,2-ditetradec-7-enoyl-sn-glycerol 3-phosphate => CDP-1,2-ditetradec-7-enoylglycerol + Diphosphate in the cytosol. CDP-diacylglycerol synthetase (n-C14:1) (EC 2.7.7.41), encoded by k141_273_5 or k141_761_320.
- CDP-1,2-ditetradec-7-enoylglycerol + H2O => CMP + 2 H+ + 1,2-ditetradec-7-enoyl-sn-glycerol 3-phosphate in the cytosol. CDP-Diacylglycerol pyrophostatase (n-C14:1) (EC 3.6.1.26), encoded by k141_777_85.
- H2O + 1,2-ditetradec-7-enoyl-sn-glycerol 3-phosphate => 1,2-Diacyl-sn-glycerol (ditetradec-7-enoyl, n-C14:1) + Phosphate in the cytosol. Phosphatidate phosphatase (n-C14:1), encoded by k141_93_68.
- 1,2-Diacyl-sn-glycerol (ditetradec-7-enoyl, n-C14:1) + ATP => ADP + H+ + 1,2-ditetradec-7-enoyl-sn-glycerol 3-phosphate in the cytosol. Diacylglycerol kinase (n-C14:1), encoded by k141_949_117.
- CDP-1,2-ditetradec-7-enoylglycerol + Glycerol 3-phosphate => CMP + H+ + Phosphatidylglycerophosphate (ditetradec-7-enoyl, n-C14:1) in the cytosol. Phosphatidylglycerol synthase (n-C14:1), encoded by k141_703_298.
- H2O + Phosphatidylglycerophosphate (ditetradec-7-enoyl, n-C14:1) => Phosphatidylglycerol (ditetradec-7-enoyl, n-C14:1) + Phosphate in the cytosol. Phosphatidylglycerol phosphate phosphatase (n-C14:1), encoded by k141_391_95 or k141_93_68.
- CDP-1,2-ditetradec-7-enoylglycerol + L-Serine => CMP + H+ + Phosphatidylserine (ditetradec-7-enoyl, n-C14:1) in the cytosol. Phosphatidylserine syntase (n-C14:1), encoded by k141_110_3.
- H+ + Phosphatidylserine (ditetradec-7-enoyl, n-C14:1) => CO2 + Phosphatidylethanolamine (ditetradec-7-enoyl, n-C14:1) in the cytosol. Phosphatidylserine decarboxylase (n-C14:1), encoded by k141_949_3.
- H2O + Tetradecanoyl-phosphate (n-C14:1) => 2 H+ + Phosphate + Tetradecenoate (n-C14:1) in the cytosol. Acylphosphatase (C14:1), encoded by k141_152_99.
- 2-Acyl-sn-glycero-3-phosphoethanolamine (n-C14:1) + ATP + Tetradecenoate (n-C14:1) => AMP + Phosphatidylethanolamine (ditetradec-7-enoyl, n-C14:1) + Diphosphate in the cytosol. 2-acyl-glycerophospho-ethanolamine acyltransferase (n-C14:1), encoded by k141_463_164.
- 2-Acyl-sn-glycero-3-phosphoglycerol (n-C14:1) + ATP + Tetradecenoate (n-C14:1) => AMP + Phosphatidylglycerol (ditetradec-7-enoyl, n-C14:1) + Diphosphate in the cytosol. 2-acyl-glycerophospho-glycerol acyltransferase (n-C14:1), encoded by k141_463_164.
- H+ + Cis-hexadec-9-enoyl-[acyl-carrier protein] (n-C16:1) + Phosphate => Acyl carrier protein + Hexadecanoyl-phosphate (n-C16:1) in the cytosol. Acyl-(acyl carrier protein):phosphate acyltransferase (C16:1), encoded by k141_704_6 or (k141_704_2 and k141_704_6).
- Glycerol 3-phosphate + Hexadecanoyl-phosphate (n-C16:1) => 1-hexadec-9-enoyl-sn-glycerol 3-phosphate + H+ + Phosphate in the cytosol. Acyl-phosphate:glycerol-3-phosphate acyltransferase (C16:1), encoded by k141_670_50.
- 1-hexadec-9-enoyl-sn-glycerol 3-phosphate + Cis-hexadec-9-enoyl-[acyl-carrier protein] (n-C16:1) => Acyl carrier protein + 1,2-dihexadec-9-enoyl-sn-glycerol 3-phosphate in the cytosol. 1-hexadec-7-enoyl-sn-glycerol 3-phosphate O-acyltransferase (n-C16:1) (EC 2.3.1.51), encoded by k141_670_12.
- CTP + H+ + 1,2-dihexadec-9-enoyl-sn-glycerol 3-phosphate => CDP-1,2-dihexadec-9-enoylglycerol + Diphosphate in the cytosol. CDP-diacylglycerol synthetase (n-C16:1) (EC 2.7.7.41), encoded by k141_273_5 or k141_761_320.
- CDP-1,2-dihexadec-9-enoylglycerol + H2O => CMP + 2 H+ + 1,2-dihexadec-9-enoyl-sn-glycerol 3-phosphate in the cytosol. CDP-Diacylglycerol pyrophostatase (n-C16:1) (EC 3.6.1.26), encoded by k141_777_85.
- H2O + 1,2-dihexadec-9-enoyl-sn-glycerol 3-phosphate => 1,2-Diacyl-sn-glycerol (dihexadec-9-enoyl, n-C16:1) + Phosphate in the cytosol. Phosphatidate phosphatase (n-C16:1), encoded by k141_93_68.
- 1,2-Diacyl-sn-glycerol (dihexadec-9-enoyl, n-C16:1) + ATP => ADP + H+ + 1,2-dihexadec-9-enoyl-sn-glycerol 3-phosphate in the cytosol. Diacylglycerol kinase (n-C16:1), encoded by k141_949_117.
- CDP-1,2-dihexadec-9-enoylglycerol + Glycerol 3-phosphate => CMP + H+ + Phosphatidylglycerophosphate (dihexadec-9-enoyl, n-C16:1) in the cytosol. Phosphatidylglycerol synthase (n-C16:1) (EC 2.7.8.5), encoded by k141_703_298.
- H2O + Phosphatidylglycerophosphate (dihexadec-9-enoyl, n-C16:1) => Phosphatidylglycerol (dihexadec-9-enoyl, n-C16:1) + Phosphate in the cytosol. Phosphatidylglycerol phosphate phosphatase (n-C16:1) (EC 3.1.3.27), encoded by k141_391_95 or k141_93_68.
- CDP-1,2-dihexadec-9-enoylglycerol + L-Serine => CMP + H+ + Phosphatidylserine (dihexadec-9-enoyl, n-C16:1) in the cytosol. Phosphatidylserine syntase (n-C16:1) (EC 2.7.8.8), encoded by k141_110_3.
- H+ + Phosphatidylserine (dihexadec-9-enoyl, n-C16:1) => CO2 + Phosphatidylethanolamine (dihexadec-9enoyl, n-C16:1) in the cytosol. Phosphatidylserine decarboxylase (n-C16:1) (EC 4.1.1.65), encoded by k141_949_3.
- H2O + Hexadecanoyl-phosphate (n-C16:1) => 2 H+ + Hexadecenoate (n-C16:1) + Phosphate in the cytosol. Acylphosphatase (C16:1), encoded by k141_152_99.
- 2-Acyl-sn-glycero-3-phosphoethanolamine (n-C16:1) + ATP + Hexadecenoate (n-C16:1) => AMP + Phosphatidylethanolamine (dihexadec-9enoyl, n-C16:1) + Diphosphate in the cytosol. 2-acyl-glycerophospho-ethanolamine acyltransferase (n-C16:1), encoded by k141_463_164.
- 2-Acyl-sn-glycero-3-phosphoglycerol (n-C16:1) + ATP + Hexadecenoate (n-C16:1) => AMP + Phosphatidylglycerol (dihexadec-9-enoyl, n-C16:1) + Diphosphate in the cytosol. 2-acyl-glycerophospho-glycerol acyltransferase (n-C16:1), encoded by k141_463_164.
- Acetol cytosol + H+ + NADH => (R)-Propane-1,2-diol + NAD+ in the cytosol. Aldose reductase (acetol), encoded by k141_777_116.
- Sn-Glycero-3-phosphocholine + H2O => Choline + Glycerol 3-phosphate + H+ in the cytosol. Glycerophosphodiester phosphodiesterase (Glycerophosphocholine) (EC 3.1.4.2, 3.1.4.46), encoded by k141_250_105 or k141_689_10.
- Dodecanoyl-ACP (n-C12:0ACP) + Glycerol 3-phosphate => 1-dodecanoyl-sn-glycerol 3-phosphate + Acyl carrier protein in the cytosol. Glycerol-3-phosphate acyltransferase (C12:0) (EC 2.3.1.15), encoded by k141_704_6 or k141_949_118 or (k141_704_2 and k141_949_118).
- Glycerol 3-phosphate + Cis-tetradec-7-enoyl-[acyl-carrier protein] (n-C14:1) => 1-tetradec-7-enoyl-sn-glycerol 3-phosphate + Acyl carrier protein in the cytosol. Glycerol-3-phosphate acyltransferase (C14:1) (EC 2.3.1.15), encoded by k141_949_118 or (k141_704_2 and k141_949_118).
- Glycerol 3-phosphate + Cis-hexadec-9-enoyl-[acyl-carrier protein] (n-C16:1) => 1-hexadec-9-enoyl-sn-glycerol 3-phosphate + Acyl carrier protein in the cytosol. Glycerol-3-phosphate acyltransferase (C16:1) (EC 2.3.1.15), encoded by k141_704_6 or k141_949_118 or (k141_704_2 and k141_949_118).
- Dihydroxyacetone phosphate + H+ + NADH <=> Glycerol 3-phosphate + NAD+ in the cytosol. Glycerol 3 phosphate dehydrogenase  NAD (EC 1.1.1.8, 1.1.1.94), encoded by k141_658_47.
- Glycerol 3-phosphate + Menaquinone 7 => Dihydroxyacetone phosphate + Menaquinol 7 in the cytosol. Glycerol 3 phosphate dehydrogenase  menaquinone 7, encoded by k141_250_131.
- CDP-1,2-ditetradecanoylglycerol + Glycerol 3-phosphate => CMP + H+ + Phosphatidylglycerophosphate (ditetradecanoyl, n-C14:0) in the cytosol. Phosphatidylglycerol synthase (n-C14:0), encoded by k141_703_298.
- H2O + Phosphatidylglycerophosphate (ditetradecanoyl, n-C14:0) => Phosphatidylglycerol (ditetradecanoyl, n-C14:0) + Phosphate in the cytosol. Phosphatidylglycerol phosphate phosphatase (n-C14:0), encoded by k141_391_95 or k141_93_68.
- CDP-1,2-dihexadecanoylglycerol + Glycerol 3-phosphate => CMP + H+ + Phosphatidylglycerophosphate (dihexadecanoyl, n-C16:0) in the cytosol. Phosphatidylglycerol synthase (n-C16:0) (EC 2.7.8.5), encoded by k141_703_298.
- H2O + Phosphatidylglycerophosphate (dihexadecanoyl, n-C16:0) => Phosphatidylglycerol (dihexadecanoyl, n-C16:0) + Phosphate in the cytosol. Phosphatidylglycerol phosphate phosphatase (n-C16:0) (EC 3.1.3.27), encoded by k141_391_95 or k141_93_68.
- CDP-1,2-dioctadecanoylglycerol + Glycerol 3-phosphate => CMP + H+ + Phosphatidylglycerophosphate (dioctadecanoyl, n-C18:0) in the cytosol. Phosphatidylglycerol synthase (n-C18:0) (EC 2.7.8.5), encoded by k141_703_298.
- H2O + Phosphatidylglycerophosphate (dioctadecanoyl, n-C18:0) => Phosphatidylglycerol (dioctadecanoyl, n-C18:0) + Phosphate in the cytosol. Phosphatidylglycerol phosphate phosphatase (n-C18:0) (EC 3.1.3.27), encoded by k141_391_95 or k141_93_68.
- CDP-1,2-dioctadec-11-enoylglycerol + Glycerol 3-phosphate => CMP + H+ + Phosphatidylglycerophosphate (dioctadec-11-enoyl, n-C18:1) in the cytosol. Phosphatidylglycerol synthase (n-C18:1) (EC 2.7.8.5), encoded by k141_703_298.
- H2O + Phosphatidylglycerophosphate (dioctadec-11-enoyl, n-C18:1) => Phosphatidylglycerol (dioctadec-11-enoyl, n-C18:1) + Phosphate in the cytosol. Phosphatidylglycerol phosphate phosphatase (n-C18:1) (EC 3.1.3.27), encoded by k141_391_95 or k141_93_68.
- Sn-Glycero-3-phosphocholine + H2O => Choline + Glycerol 3-phosphate + H+ in the periplasm. Glycerophosphodiester phosphodiesterase (Glycerophosphocholine) (EC 3.1.4.2, 3.1.4.46), encoded by k141_689_10.
- Glycerophosphoserine + H2O => Glycerol 3-phosphate + H+ + L-Serine in the cytosol. Glycerophosphodiester phosphodiesterase (Glycerophosphoserine) (EC 3.1.4.46), encoded by k141_250_105 or k141_689_10.
- Glycerophosphoserine + H2O => Glycerol 3-phosphate + H+ + L-Serine in the periplasm. Glycerophosphodiester phosphodiesterase (Glycerophosphoserine) (EC 3.1.4.46), encoded by k141_689_10.
- Sn-Glycero-3-phospho-1-inositol + H2O => Glycerol 3-phosphate + H+ + Myo-Inositol in the cytosol. Glycerophosphodiester phosphodiesterase (Glycerophosphoinositol) (EC 3.1.4.44), encoded by k141_250_105 or k141_689_10.
- Sn-Glycero-3-phospho-1-inositol + H2O => Glycerol 3-phosphate + H+ + Myo-Inositol in the periplasm. Glycerophosphodiester phosphodiesterase (Glycerophosphoinositol) (EC 3.1.4.44), encoded by k141_689_10.
- 2-dodecanoyl-sn-glycerol 3-phosphate + H2O => Dodecanoate (n-C12:0) + Glycerol 3-phosphate + 2 H+ in the cytosol. Lysophospholipase L2 (2-acylglycerophosphotidate, n-C12:0) (EC 3.1.1.5), encoded by k141_839_24.
- 2-tetradec-7-enoyl-sn-glycerol 3-phosphate + H2O => Glycerol 3-phosphate + 2 H+ + Tetradecenoate (n-C14:1) in the cytosol. Lysophospholipase L2 (2-acylglycerophosphotidate, n-C14:1) (EC 3.1.1.5), encoded by k141_839_24.
- 2-hexadec-9-enoyl-sn-glycerol 3-phosphate + H2O => Glycerol 3-phosphate + 2 H+ + Hexadecenoate (n-C16:1) in the cytosol. Lysophospholipase L2 (2-acylglycerophosphotidate, n-C16:1), encoded by k141_839_24.
- 2-Acyl-sn-glycero-3-phosphoethanolamine (n-C12:0) + H2O => Dodecanoate (n-C12:0) + Sn-Glycero-3-phosphoethanolamine + H+ in the cytosol. Lysophospholipase L2 (2-acylglycerophosphoethanolamine, n-C12:0), encoded by k141_839_24.
- Sn-Glycero-3-phosphoethanolamine + H2O => Ethanolamine + Glycerol 3-phosphate + H+ in the cytosol. Glycerophosphodiester phosphodiesterase (Glycerophosphoethanolamine) (EC 3.1.4.2, 3.1.4.46), encoded by k141_250_105 or k141_689_10.
- 2-Acyl-sn-glycero-3-phosphoethanolamine (n-C14:1) + H2O => Sn-Glycero-3-phosphoethanolamine + H+ + Tetradecenoate (n-C14:1) in the cytosol. Lysophospholipase L2 (2-acylglycerophosphoethanolamine, n-C14:1), encoded by k141_839_24.
- 2-Acyl-sn-glycero-3-phosphoethanolamine (n-C16:1) + H2O => Sn-Glycero-3-phosphoethanolamine + H+ + Hexadecenoate (n-C16:1) in the cytosol. Lysophospholipase L2 (2-acylglycerophosphoethanolamine, n-C16:1), encoded by k141_839_24.
- 2-Acyl-sn-glycero-3-phosphoglycerol (n-C12:0) + H2O => Dodecanoate (n-C12:0) + Glycerophosphoglycerol + H+ in the cytosol. Lysophospholipase L2 (2-acylglycerophosphoglycerol, n-C12:0), encoded by k141_839_24.
- Glycerophosphoglycerol + H2O => Glycerol 3-phosphate + Glycerol + H+ in the cytosol. Glycerophosphodiester phosphodiesterase (Glycerophosphoglycerol) (EC 3.1.4.46), encoded by k141_250_105 or k141_689_10.
- 2-Acyl-sn-glycero-3-phosphoglycerol (n-C14:1) + H2O => Glycerophosphoglycerol + H+ + Tetradecenoate (n-C14:1) in the cytosol. Lysophospholipase L2 (2-acylglycerophosphoglycerol, n-C14:1), encoded by k141_839_24.
- 2-Acyl-sn-glycero-3-phosphoglycerol (n-C16:1) + H2O => Glycerophosphoglycerol + H+ + Hexadecenoate (n-C16:1) in the cytosol. Lysophospholipase L2 (2-acylglycerophosphoglycerol, n-C16:1), encoded by k141_839_24.
- H2O + Phosphatidylglycerophosphate (didodecanoyl, n-C12:0) => Phosphatidylglycerol (didodecanoyl, n-C12:0) + Phosphate in the periplasm. Phosphatidylglycerol phosphate phosphatase (periplasm, n-C14:0) (EC 3.1.3.27), encoded by k141_391_95 or k141_93_68.
- 2 Phosphatidylglycerol (didodecanoyl, n-C12:0) <=> Cardiolipin (tetradodecanoyl, n-C12:0) + Glycerol in the periplasm. Cardiolipin synthase (periplasmic, n-C12:0), encoded by k141_152_39 or k141_242_17 or k141_85_10.
- Cardiolipin (tetradodecanoyl, n-C12:0) + H2O => H+ + 1,2-didodecanoyl-sn-glycerol 3-phosphate + Phosphatidylglycerol (didodecanoyl, n-C12:0) in the periplasm. Cardiolipin hydrolase (periplasm, n-C12:0), no gene assigned.
- H2O + 1,2-didodecanoyl-sn-glycerol 3-phosphate => 2-dodecanoyl-sn-glycerol 3-phosphate + Dodecanoate (n-C12:0) in the periplasm. Phospholipase A1 (phosphatidate, n-C12:0) (periplasm) (EC 3.1.1.32), encoded by k141_839_28.
- H2O + 1,2-didodecanoyl-sn-glycerol 3-phosphate => 1-dodecanoyl-sn-glycerol 3-phosphate + Dodecanoate (n-C12:0) + H+ in the periplasm. Phospholipase A2 (phosphatidate, n-C12:0) (periplasm) (EC 3.1.1.4), encoded by k141_839_28.
- 1-dodecanoyl-sn-glycerol 3-phosphate + H2O => Dodecanoate (n-C12:0) + Glycerol 3-phosphate + H+ in the periplasm. Lysophospholipase L1 (2-acylglycerophosphotidate, n-C12:0) (periplasm) (EC 3.1.1.5), encoded by k141_391_12.
- H2O + Phosphatidylglycerol (didodecanoyl, n-C12:0) => 2-Acyl-sn-glycero-3-phosphoglycerol (n-C12:0) + Dodecanoate (n-C12:0) + H+ in the periplasm. Phospholipase A1 (phosphatidylglycerol, n-C12:0) (periplasm), encoded by k141_839_28.
- H2O + Phosphatidylglycerol (didodecanoyl, n-C12:0) => 1-Acyl-sn-glycero-3-phosphoglycerol (n-C12:0) + Dodecanoate (n-C12:0) + H+ in the periplasm. Phospholipase A2 (phosphatidylglycerol, n-C12:0) (periplasm), encoded by k141_839_28.
- 1-Acyl-sn-glycero-3-phosphoglycerol (n-C12:0) + H2O => Dodecanoate (n-C12:0) + Glycerophosphoglycerol + H+ in the periplasm. Lysophospholipase L1 (2-acylglycerophosphoglycerol, n-C12:0) (periplasm), encoded by k141_391_12.
- Glycerophosphoglycerol + H2O => Glycerol 3-phosphate + Glycerol + H+ in the periplasm. Glycerophosphodiester phosphodiesterase (Glycerophosphoglycerol) (EC 3.1.4.46), encoded by k141_689_10.
- 2 Phosphatidylglycerol (ditetradecanoyl, n-C14:0) <=> Cardiolipin (tetratetradecanoyl, n-C14:0) + Glycerol in the periplasm. Cardiolipin synthase (periplasmic, n-C14:0), encoded by k141_152_39 or k141_242_17 or k141_85_10.
- Cardiolipin (tetratetradecanoyl, n-C14:0) + H2O => H+ + 1,2-ditetradecanoyl-sn-glycerol 3-phosphate + Phosphatidylglycerol (ditetradecanoyl, n-C14:0) in the periplasm. Cardiolipin hydrolase (periplasm, n-C14:0), no gene assigned.
- H2O + 1,2-ditetradecanoyl-sn-glycerol 3-phosphate => 1,2-Diacyl-sn-glycerol (ditetradecanoyl, n-C14:0) + Phosphate in the periplasm. Phosphatidate phosphatase (periplasmic, n-C14:0), encoded by k141_93_68.
- H2O + Phosphatidylglycerol (ditetradecanoyl, n-C14:0) => 2-Acyl-sn-glycero-3-phosphoglycerol (n-C14:0) + H+ + Tetradecanoate (n-C14:0) in the periplasm. Phospholipase A1 (phosphatidylglycerol, n-C14:0) (periplasm), encoded by k141_839_28.
- 2 Phosphatidylglycerol (ditetradec-7-enoyl, n-C14:1) <=> Cardiolipin (tetratetradec-7-enoyl, n-C14:1) + Glycerol in the periplasm. Cardiolipin synthase (periplasmic, n-C14:1), encoded by k141_152_39 or k141_242_17 or k141_85_10.
- Cardiolipin (tetratetradec-7-enoyl, n-C14:1) + H2O => H+ + 1,2-ditetradec-7-enoyl-sn-glycerol 3-phosphate + Phosphatidylglycerol (ditetradec-7-enoyl, n-C14:1) in the periplasm. Cardiolipin hydrolase (periplasm, n-C14:1), no gene assigned.
- H2O + 1,2-ditetradec-7-enoyl-sn-glycerol 3-phosphate => 2-tetradec-7-enoyl-sn-glycerol 3-phosphate + Tetradecenoate (n-C14:1) in the periplasm. Phospholipase A1 (phosphatidate, n-C14:1) (periplasm) (EC 3.1.1.32), encoded by k141_839_28.
- H2O + 1,2-ditetradec-7-enoyl-sn-glycerol 3-phosphate => 1-tetradec-7-enoyl-sn-glycerol 3-phosphate + H+ + Tetradecenoate (n-C14:1) in the periplasm. Phospholipase A2 (phosphatidate, n-C14:1) (periplasm) (EC 3.1.1.4), encoded by k141_839_28.
- 1-tetradec-7-enoyl-sn-glycerol 3-phosphate + H2O => Glycerol 3-phosphate + H+ + Tetradecenoate (n-C14:1) in the periplasm. Lysophospholipase L1 (2-acylglycerophosphotidate, n-C14:1) (periplasm) (EC 3.1.1.5), encoded by k141_391_12.
- H2O + Phosphatidylglycerol (ditetradec-7-enoyl, n-C14:1) => 2-Acyl-sn-glycero-3-phosphoglycerol (n-C14:1) + H+ + Tetradecenoate (n-C14:1) in the periplasm. Phospholipase A1 (phosphatidylglycerol, n-C14:1) (periplasm), encoded by k141_839_28.
- H2O + Phosphatidylglycerol (ditetradec-7-enoyl, n-C14:1) => 1-Acyl-sn-glycero-3-phosphoglycerol (n-C14:1) + H+ + Tetradecenoate (n-C14:1) in the periplasm. Phospholipase A2 (phosphatidylglycerol, n-C14:1) (periplasm), encoded by k141_839_28.
- 1-Acyl-sn-glycero-3-phosphoglycerol (n-C14:1) + H2O => Glycerophosphoglycerol + H+ + Tetradecenoate (n-C14:1) in the periplasm. Lysophospholipase L1 (2-acylglycerophosphoglycerol, n-C14:1) (periplasm), encoded by k141_391_12.
- 2 Phosphatidylglycerol (dihexadecanoyl, n-C16:0) <=> Cardiolipin (tetrahexadecanoyl, n-C16:0) + Glycerol in the periplasm. Cardiolipin synthase (periplasmic, n-C16:0), encoded by k141_152_39 or k141_242_17 or k141_85_10.
- Cardiolipin (tetrahexadecanoyl, n-C16:0) + H2O => H+ + 1,2-dihexadecanoyl-sn-glycerol 3-phosphate + Phosphatidylglycerol (dihexadecanoyl, n-C16:0) in the periplasm. Cardiolipin hydrolase (periplasm, n-C16:0), no gene assigned.
- H2O + 1,2-dihexadecanoyl-sn-glycerol 3-phosphate => 1,2-Diacyl-sn-glycerol (dihexadecanoyl, n-C16:0) + Phosphate in the periplasm. Phosphatidate phosphatase (periplasmic, n-C16:0) (EC 3.1.3.4), encoded by k141_93_68.
- H2O + Phosphatidylglycerol (dihexadecanoyl, n-C16:0) => 2-Acyl-sn-glycero-3-phosphoglycerol (n-C16:0) + H+ + Hexadecanoate (n-C16:0) in the periplasm. Phospholipase A1 (phosphatidylglycerol, n-C16:0) (periplasm), encoded by k141_839_28.
- 2 Phosphatidylglycerol (dihexadec-9-enoyl, n-C16:1) <=> Cardiolipin (tetrahexadec-9-enoyl, n-C16:1) + Glycerol in the periplasm. Cardiolipin synthase (periplasmic, n-C16:1), encoded by k141_152_39 or k141_242_17 or k141_85_10.
- Cardiolipin (tetrahexadec-9-enoyl, n-C16:1) + H2O => H+ + 1,2-dihexadec-9-enoyl-sn-glycerol 3-phosphate + Phosphatidylglycerol (dihexadec-9-enoyl, n-C16:1) in the periplasm. Cardiolipin hydrolase (periplasm, n-C16:1), no gene assigned.
- H2O + 1,2-dihexadec-9-enoyl-sn-glycerol 3-phosphate => 2-hexadec-9-enoyl-sn-glycerol 3-phosphate + Hexadecenoate (n-C16:1) in the periplasm. Phospholipase A1 (phosphatidate, n-C16:1) (periplasm), encoded by k141_839_28.
- H2O + 1,2-dihexadec-9-enoyl-sn-glycerol 3-phosphate => 1-hexadec-9-enoyl-sn-glycerol 3-phosphate + H+ + Hexadecenoate (n-C16:1) in the periplasm. Phospholipase A2 (phosphatidate, n-C16:1) (periplasm), encoded by k141_839_28.
- 1-hexadec-9-enoyl-sn-glycerol 3-phosphate + H2O => Glycerol 3-phosphate + H+ + Hexadecenoate (n-C16:1) in the periplasm. Lysophospholipase L1 (2-acylglycerophosphotidate, n-C16:1) (periplasm), encoded by k141_391_12.
- H2O + Phosphatidylglycerol (dihexadec-9-enoyl, n-C16:1) => 2-Acyl-sn-glycero-3-phosphoglycerol (n-C16:1) + H+ + Hexadecenoate (n-C16:1) in the periplasm. Phospholipase A1 (phosphatidylglycerol, n-C16:1) (periplasm), encoded by k141_839_28.
- H2O + Phosphatidylglycerol (dihexadec-9-enoyl, n-C16:1) => 1-Acyl-sn-glycero-3-phosphoglycerol (n-C16:1) + H+ + Hexadecenoate (n-C16:1) in the periplasm. Phospholipase A2 (phosphatidylglycerol, n-C16:1) (periplasm), encoded by k141_839_28.
- 1-Acyl-sn-glycero-3-phosphoglycerol (n-C16:1) + H2O => Glycerophosphoglycerol + H+ + Hexadecenoate (n-C16:1) in the periplasm. Lysophospholipase L1 (2-acylglycerophosphoglycerol, n-C16:1) (periplasm), encoded by k141_391_12.
- 2 Phosphatidylglycerol (dioctadecanoyl, n-C18:0) <=> Cardiolipin (tetraoctadecanoyl, n-C18:0) + Glycerol in the periplasm. Cardiolipin synthase (periplasmic, n-C18:0), encoded by k141_152_39 or k141_242_17 or k141_85_10.
- Cardiolipin (tetraoctadecanoyl, n-C18:0) + H2O => H+ + 1,2-dioctadecanoyl-sn-glycerol 3-phosphate + Phosphatidylglycerol (dioctadecanoyl, n-C18:0) in the periplasm. Cardiolipin hydrolase (periplasm, n-C18:0), no gene assigned.
- H2O + 1,2-dioctadecanoyl-sn-glycerol 3-phosphate => 1,2-Diacyl-sn-glycerol (dioctadecanoyl, n-C18:0) + Phosphate in the periplasm. Phosphatidate phosphatase (periplasmic, n-C18:0), encoded by k141_93_68.
- H2O + Phosphatidylglycerol (dioctadecanoyl, n-C18:0) => 2-Acyl-sn-glycero-3-phosphoglycerol (n-C18:0) + H+ + Octadecanoate (n-C18:0) in the periplasm. Phospholipase A1 (phosphatidylglycerol, n-C18:0) (periplasm), encoded by k141_839_28.
- 2 Phosphatidylglycerol (dioctadec-11-enoyl, n-C18:1) <=> Cardiolipin (tetraoctadec-11-enoyl, n-C18:1) + Glycerol in the periplasm. Cardiolipin synthase (periplasmic, n-C18:1), encoded by k141_152_39 or k141_242_17 or k141_85_10.
- Cardiolipin (tetraoctadec-11-enoyl, n-C18:1) + H2O => H+ + 1,2-dioctadec-11-enoyl-sn-glycerol 3-phosphate + Phosphatidylglycerol (dioctadec-11-enoyl, n-C18:1) in the periplasm. Cardiolipin hydrolase (periplasm, n-C18:1), no gene assigned.
- H2O + 1,2-dioctadec-11-enoyl-sn-glycerol 3-phosphate => 1,2-Diacyl-sn-glycerol (dioctadec-11-enoyl, n-C18:1) + Phosphate in the periplasm. Phosphatidate phosphatase (periplasmic, n-C18:1), encoded by k141_93_68.
- H2O + Phosphatidylglycerol (dioctadec-11-enoyl, n-C18:1) => 2-Acyl-sn-glycero-3-phosphoglycerol (n-C18:1) + H+ + Octadecenoate (n-C18:1) in the periplasm. Phospholipase A1 (phosphatidylglycerol, n-C18:1) (periplasm), encoded by k141_839_28.
- H2O + Phosphatidylglycerophosphate (ditetradecanoyl, n-C14:0) => Phosphatidylglycerol (ditetradecanoyl, n-C14:0) + Phosphate in the periplasm. Phosphatidylglycerol phosphate phosphatase (periplasm, n-C14:0), encoded by k141_391_95 or k141_93_68.
- H2O + Phosphatidylglycerophosphate (ditetradec-7-enoyl, n-C14:1) => Phosphatidylglycerol (ditetradec-7-enoyl, n-C14:1) + Phosphate in the periplasm. Phosphatidylglycerol phosphate phosphatase (periplasm, n-C14:1), encoded by k141_391_95 or k141_93_68.
- H2O + Phosphatidylglycerophosphate (dihexadecanoyl, n-C16:0) => Phosphatidylglycerol (dihexadecanoyl, n-C16:0) + Phosphate in the periplasm. Phosphatidylglycerol phosphate phosphatase (periplasm, n-C16:0) (EC 3.1.3.27), encoded by k141_391_95 or k141_93_68.
- H2O + Phosphatidylglycerophosphate (dihexadec-9-enoyl, n-C16:1) => Phosphatidylglycerol (dihexadec-9-enoyl, n-C16:1) + Phosphate in the periplasm. Phosphatidylglycerol phosphate phosphatase (periplasm, n-C16:1) (EC 3.1.3.27), encoded by k141_391_95 or k141_93_68.
- H2O + Phosphatidylglycerophosphate (dioctadecanoyl, n-C18:0) => Phosphatidylglycerol (dioctadecanoyl, n-C18:0) + Phosphate in the periplasm. Phosphatidylglycerol phosphate phosphatase (periplasm, n-C18:0) (EC 3.1.3.27), encoded by k141_391_95 or k141_93_68.
- H2O + Phosphatidylglycerophosphate (dioctadec-11-enoyl, n-C18:1) => Phosphatidylglycerol (dioctadec-11-enoyl, n-C18:1) + Phosphate in the periplasm. Phosphatidylglycerol phosphate phosphatase (periplasm, n-C18:1) (EC 3.1.3.27), encoded by k141_391_95 or k141_93_68.
- H2O + Phosphatidylethanolamine (didodecanoyl, n-C12:0) => 2-Acyl-sn-glycero-3-phosphoethanolamine (n-C12:0) + Dodecanoate (n-C12:0) + H+ in the periplasm. Phospholipase A1 (phosphatidylethanolamine, n-C12:0) (periplasm), encoded by k141_839_28.
- H2O + Phosphatidylethanolamine (ditetradecanoyl, n-C14:0) => 2-Acyl-sn-glycero-3-phosphoethanolamine (n-C14:0) + H+ + Tetradecanoate (n-C14:0) in the periplasm. Phospholipase A1 (phosphatidylethanolamine, n-C14:0) (periplasm), encoded by k141_839_28.
- H2O + Phosphatidylethanolamine (ditetradec-7-enoyl, n-C14:1) => 2-Acyl-sn-glycero-3-phosphoethanolamine (n-C14:1) + H+ + Tetradecenoate (n-C14:1) in the periplasm. Phospholipase A1 (phosphatidylethanolamine, n-C14:1) (periplasm), encoded by k141_839_28.
- H2O + Phosphatidylethanolamine (dihexadecanoyl, n-C16:0) => 2-Acyl-sn-glycero-3-phosphoethanolamine (n-C16:0) + H+ + Hexadecanoate (n-C16:0) in the periplasm. Phospholipase A1 (phosphatidylethanolamine, n-C16:0) (periplasm) (EC 3.1.1.32), encoded by k141_839_28.
- H2O + Phosphatidylethanolamine (dihexadec-9enoyl, n-C16:1) => 2-Acyl-sn-glycero-3-phosphoethanolamine (n-C16:1) + H+ + Hexadecenoate (n-C16:1) in the periplasm. Phospholipase A1 (phosphatidylethanolamine, n-C16:1) (periplasm), encoded by k141_839_28.
- H2O + Phosphatidylethanolamine (dioctadecanoyl, n-C18:0) => 2-Acyl-sn-glycero-3-phosphoethanolamine (n-C18:0) + H+ + Octadecanoate (n-C18:0) in the periplasm. Phospholipase A1 (phosphatidylethanolamine, n-C18:0) (periplasm) (EC 3.1.1.32), encoded by k141_839_28.
- H2O + Phosphatidylethanolamine (dioctadec-11-enoyl, n-C18:1) => 2-Acyl-sn-glycero-3-phosphoethanolamine (n-C18:1) + H+ + Octadecenoate (n-C18:1) in the periplasm. Phospholipase A1 (phosphatidylethanolamine, n-C18:1) (periplasm), encoded by k141_839_28.
- H2O + Phosphatidylethanolamine (didodecanoyl, n-C12:0) => 1-Acyl-sn-glycero-3-phosphoethanolamine (n-C12:0) + Dodecanoate (n-C12:0) + H+ in the periplasm. Phospholipase A2 (phosphatidylethanolamine, n-C12:0) (periplasm), encoded by k141_839_28.
- 1-Acyl-sn-glycero-3-phosphoethanolamine (n-C12:0) + H2O => Dodecanoate (n-C12:0) + Sn-Glycero-3-phosphoethanolamine + H+ in the periplasm. Lysophospholipase L1 (2-acylglycerophosphoethanolamine, n-C12:0) (periplasm), encoded by k141_391_12.
- Sn-Glycero-3-phosphoethanolamine + H2O => Ethanolamine + Glycerol 3-phosphate + H+ in the periplasm. Glycerophosphodiester phosphodiesterase (Glycerophosphoethanolamine) (EC 3.1.4.2, 3.1.4.46), encoded by k141_689_10.
- H2O + Phosphatidylethanolamine (ditetradec-7-enoyl, n-C14:1) => 1-Acyl-sn-glycero-3-phosphoethanolamine (n-C14:1) + H+ + Tetradecenoate (n-C14:1) in the periplasm. Phospholipase A2 (phosphatidylethanolamine, n-C14:1) (periplasm), encoded by k141_839_28.
- 1-Acyl-sn-glycero-3-phosphoethanolamine (n-C14:1) + H2O => Sn-Glycero-3-phosphoethanolamine + H+ + Tetradecenoate (n-C14:1) in the periplasm. Lysophospholipase L1 (2-acylglycerophosphoethanolamine, n-C14:1) (periplasm), encoded by k141_391_12.
- H2O + Phosphatidylethanolamine (dihexadec-9enoyl, n-C16:1) => 1-Acyl-sn-glycero-3-phosphoethanolamine (n-C16:1) + H+ + Hexadecenoate (n-C16:1) in the periplasm. Phospholipase A2 (phosphatidylethanolamine, n-C16:1) (periplasm), encoded by k141_839_28.
- 1-Acyl-sn-glycero-3-phosphoethanolamine (n-C16:1) + H2O => Sn-Glycero-3-phosphoethanolamine + H+ + Hexadecenoate (n-C16:1) in the periplasm. Lysophospholipase L1 (2-acylglycerophosphoethanolamine, n-C16:1) (periplasm), encoded by k141_391_12.
- CDP-1,2-ditetradecanoylglycerol + H2O => CMP + 2 H+ + 1,2-ditetradecanoyl-sn-glycerol 3-phosphate in the cytosol. CDP-Diacylglycerol pyrophostatase (n-C14:0) (EC 3.6.1.26), encoded by k141_777_85.
- CTP + H+ + 1,2-ditetradecanoyl-sn-glycerol 3-phosphate => CDP-1,2-ditetradecanoylglycerol + Diphosphate in the cytosol. CDP-diacylglycerol synthetase (n-C14:0) (EC 2.7.7.41), encoded by k141_273_5 or k141_761_320.
- H2O + 1,2-ditetradecanoyl-sn-glycerol 3-phosphate => 1,2-Diacyl-sn-glycerol (ditetradecanoyl, n-C14:0) + Phosphate in the cytosol. Phosphatidate phosphatase (n-C14:0), encoded by k141_93_68.
- 1,2-Diacyl-sn-glycerol (ditetradecanoyl, n-C14:0) + ATP => ADP + H+ + 1,2-ditetradecanoyl-sn-glycerol 3-phosphate in the cytosol. Diacylglycerol kinase (n-C14:0), encoded by k141_949_117.
- CDP-1,2-dihexadecanoylglycerol + H2O => CMP + 2 H+ + 1,2-dihexadecanoyl-sn-glycerol 3-phosphate in the cytosol. CDP-Diacylglycerol pyrophostatase (n-C16:0) (EC 3.6.1.26), encoded by k141_777_85.
- CTP + H+ + 1,2-dihexadecanoyl-sn-glycerol 3-phosphate => CDP-1,2-dihexadecanoylglycerol + Diphosphate in the cytosol. CDP-diacylglycerol synthetase (n-C16:0) (EC 2.7.7.41), encoded by k141_273_5 or k141_761_320.
- H2O + 1,2-dihexadecanoyl-sn-glycerol 3-phosphate => 1,2-Diacyl-sn-glycerol (dihexadecanoyl, n-C16:0) + Phosphate in the cytosol. Phosphatidate phosphatase (n-C16:0) (EC 3.1.3.4), encoded by k141_93_68.
- 1,2-Diacyl-sn-glycerol (dihexadecanoyl, n-C16:0) + ATP => ADP + H+ + 1,2-dihexadecanoyl-sn-glycerol 3-phosphate in the cytosol. Diacylglycerol kinase (n-C16:0) (EC 2.7.1.107), encoded by k141_689_163 or k141_949_117.
- CDP-1,2-dioctadecanoylglycerol + H2O => CMP + 2 H+ + 1,2-dioctadecanoyl-sn-glycerol 3-phosphate in the cytosol. CDP-Diacylglycerol pyrophostatase (n-C18:0) (EC 3.6.1.26), encoded by k141_777_85.
- CTP + H+ + 1,2-dioctadecanoyl-sn-glycerol 3-phosphate => CDP-1,2-dioctadecanoylglycerol + Diphosphate in the cytosol. CDP-diacylglycerol synthetase (n-C18:0) (EC 2.7.7.41), encoded by k141_273_5 or k141_761_320.
- H2O + 1,2-dioctadecanoyl-sn-glycerol 3-phosphate => 1,2-Diacyl-sn-glycerol (dioctadecanoyl, n-C18:0) + Phosphate in the cytosol. Phosphatidate phosphatase (n-C18:0), encoded by k141_93_68.
- 1,2-Diacyl-sn-glycerol (dioctadecanoyl, n-C18:0) + ATP => ADP + H+ + 1,2-dioctadecanoyl-sn-glycerol 3-phosphate in the cytosol. Diacylglycerol kinase (n-C18:0), encoded by k141_949_117.
- CDP-1,2-dioctadec-11-enoylglycerol + H2O => CMP + 2 H+ + 1,2-dioctadec-11-enoyl-sn-glycerol 3-phosphate in the cytosol. CDP-Diacylglycerol pyrophostatase (n-C18:1) (EC 3.6.1.26), encoded by k141_777_85.
- CTP + H+ + 1,2-dioctadec-11-enoyl-sn-glycerol 3-phosphate => CDP-1,2-dioctadec-11-enoylglycerol + Diphosphate in the cytosol. CDP-diacylglycerol synthetase (n-C18:1) (EC 2.7.7.41), encoded by k141_273_5 or k141_761_320.
- H2O + 1,2-dioctadec-11-enoyl-sn-glycerol 3-phosphate => 1,2-Diacyl-sn-glycerol (dioctadec-11-enoyl, n-C18:1) + Phosphate in the cytosol. Phosphatidate phosphatase (n-C18:1), encoded by k141_93_68.
- 1,2-Diacyl-sn-glycerol (dioctadec-11-enoyl, n-C18:1) + ATP => ADP + H+ + 1,2-dioctadec-11-enoyl-sn-glycerol 3-phosphate in the cytosol. Diacylglycerol kinase (n-C18:1), encoded by k141_949_117.